One subsystem of SO4tex (BioSystemsUM/BioISO), a genome-scale metabolic model of Escherichia coli str. K-12 substr. MG1655: 13 reactions and 16 genes.

- Dopamine + H2O + O2 → 3,4-Dihydroxyphenylacetaldehyde + Hydrogen peroxide + Ammonium in the periplasm. 4-(2-Aminoethyl)-1,2-benzenediol:oxygen oxidoreductase(deaminating)(flavin-containing) (EC 1.4.3.6), encoded by tynA [b1386].
- Allantoin + H2O → Allantoate + H+ in the cytoplasm. allantoinase (EC 3.5.2.5), encoded by allB [b0512].
- Cyanate + 3 H+ + Bicarbonate → 2 CO2 + Ammonium in the cytoplasm. Cyanate aminohydrolase (EC 4.2.1.104), encoded by cynS [b0340].
- H+ + Nicotinamide adenine dinucleotide - reduced + 2 Nitric oxide → H2O + Nitrous oxide + Nicotinamide adenine dinucleotide in the cytoplasm. NADH:flavorubredoxin oxidoreductase (EC 1.7.1.14), encoded by norV [b2710] and norW [b2711].
- Ubiquinol-8 [cytoplasm] + Nitrate [periplasm] → Ubiquinone-8 [cytoplasm] + H2O [periplasm] + Nitrite [periplasm]. Nitrate reductase (Ubiquinol-8) (EC 1.7.99.4), encoded by (napB [b2203] and napA [b2206]) and napC [b2202] and napG [b2205] and napH [b2204].
- 3 Ubiquinol-8 [cytoplasm] + 2 H+ [periplasm] + Nitrite [periplasm] → 3 Ubiquinone-8 [cytoplasm] + 2 H2O [periplasm] + Ammonium [periplasm]. nitrite Reductase (Ubiquinole-8, periplasm), encoded by nrfA [b4070] and nrfB [b4071] and nrfC [b4072] and nrfD [b4073].
- 3 Menaquinol 8 [cytoplasm] + 2 H+ [periplasm] + Nitrite [periplasm] → 3 Menaquinone 8 [cytoplasm] + 2 H2O [periplasm] + Ammonium [periplasm]. nitrite Reductase (Menaquinole-8, periplasm), encoded by nrfA [b4070] and nrfB [b4071] and nrfC [b4072] and nrfD [b4073].
- Menaquinol 8 [cytoplasm] + Nitrate [periplasm] → Menaquinone 8 [cytoplasm] + H2O [periplasm] + Nitrite [periplasm]. Nitrate reductase (Menaquinol-8) (periplasm) (EC 1.7.99.4), encoded by (napB [b2203] and napA [b2206]) and napC [b2202].
- Nicotinamide adenine dinucleotide - reduced + 2 Nitric oxide + 2 O2 → H+ + Nicotinamide adenine dinucleotide + 2 Nitrate in the cytoplasm. nitric oxide dioxygenase (EC 1.14.12.17), encoded by hmp [b2552].
- Nicotinamide adenine dinucleotide phosphate - reduced + 2 Nitric oxide + 2 O2 → H+ + Nicotinamide adenine dinucleotide phosphate + 2 Nitrate in the cytoplasm. nitric oxide dioxygenase (EC 1.14.12.17), encoded by hmp [b2552].
- H2O + O2 + Phenethylamine → Hydrogen peroxide + Ammonium + Phenylacetaldehyde in the periplasm. Phenethylamine oxidase (EC 1.4.3.6), encoded by tynA [b1386].
- H2O + O2 + Tyramine → 4-Hydroxyphenylacetaldehyde + Hydrogen peroxide + Ammonium in the periplasm. Tyramine:oxygen oxidoreductase(deaminating)(flavin-containing) (periplasm) (EC 1.4.3.6), encoded by tynA [b1386].
- 2 H+ + H2O + (-)-Ureidoglycolate → CO2 + Glyoxylate + 2 Ammonium in the cytoplasm. Ureidoglycolate hydrolase (EC 3.5.3.19), encoded by allA [b0505].

Genes: tynA, allB, cynS, norV, norW, napB, napA, napC, napG, napH, hmp, nrfA, nrfB, nrfC, nrfD, allA

Subsystem: Nitrogen Metabolism